One subsystem of Escherichia_50 (cgj-tang/MAMBO_MCMC_run), a genome-scale metabolic model of an organism or community that the file does not name: 16 reactions and 20 genes.
The model file names no subsystems; reactions are grouped by the subsystem or pathway that their identifiers have in BiGG, VMH, KEGG or MetaCyc, so a group may be only a fragment of its pathway.

- D-Galacturonate <=> D-Tagaturonate in the cytosol_0. D-Galacturonate ketol-isomerase (EC 5.3.1.12), encoded by kb|g.3211.peg.1609.
- NAD + D-Altronate <=> NADH + H+ + D-Tagaturonate in the cytosol_0. D-Altronate:NAD+ 3-oxidoreductase (EC 1.1.1.58), encoded by kb|g.3211.peg.832.
- D-Altronate => H2O + 2-keto-3-deoxygluconate in the cytosol_0. D-Altronate hydro-lyase (EC 4.2.1.7), encoded by kb|g.3211.peg.1704.
- H+ + 3-keto-L-gulonate-6-phosphate => CO2 + L-Xylulose 5-phosphate in the cytosol_0. 3-dehydro-L-gulonate-6-phosphate carboxy-lyase (EC 4.1.1.85), encoded by kb|g.3211.peg.3553.
- L-ribulose-5-phosphate <=> L-Xylulose 5-phosphate in the cytosol_0. L-ribulose-5-phosphate 3-epimerase (EC 5.-.-.-, 5.1.3.1, 5.1.3.22), encoded by kb|g.3211.peg.3665.
- L-Arabinose <=> L-Ribulose in the cytosol_0. L-Arabinose ketol-isomerase (EC 5.3.1.4), encoded by kb|g.3211.peg.3945.
- ATP + L-Ribulose <=> ADP + L-ribulose-5-phosphate in the cytosol_0. ATP:L-ribulose 5-phosphotransferase (EC 2.7.1.16), encoded by kb|g.3211.peg.3871.
- L-ribulose-5-phosphate <=> D-Xylulose5-phosphate in the cytosol_0. L-ribulose-5-phosphate 4-epimerase (EC 5.1.3.4), encoded by (kb|g.3211.peg.1897) or (kb|g.3211.peg.5154).
- D-Mannonate => H2O + 2-keto-3-deoxygluconate in the cytosol_0. D-mannonate hydro-lyase (EC 4.2.1.8), encoded by kb|g.3211.peg.4487.
- ATP + D-Ribulose <=> ADP + D-Ribulose5-phosphate in the cytosol_0. ATP:D-ribulose 5-phosphotransferase (EC 2.7.1.16, 2.7.1.47), encoded by kb|g.3211.peg.3871.
- ATP + L-Lyxulose <=> ADP + L-Xylulose 1-phosphate in the cytosol_0. ATP:L-rhamnulose 1-phosphotransferase (EC 2.7.1.5), encoded by kb|g.3211.peg.1534.
- NAD + D-Mannonate <=> NADH + H+ + D-Fructuronate in the cytosol_0. D-Mannonate:NAD+ 5-oxidoreductase (EC 1.1.1.57), encoded by (kb|g.3211.peg.4366) or (kb|g.3211.peg.1915) or (kb|g.3211.peg.5165) or (kb|g.3211.peg.4030).
- Glucuronate <=> D-Fructuronate in the cytosol_0. D-Glucuronate ketol-isomerase (EC 5.3.1.12), encoded by kb|g.3211.peg.1609.
- Xylose <=> D-Lyxulose in the cytosol_0. D-Xylose ketol-isomerase (EC 5.3.1.5), encoded by kb|g.3211.peg.856.
- UTP + Glucose-1-phosphate <=> PPi + UDP-glucose in the cytosol_0. UTP:alpha-D-glucose-1-phosphate uridylyltransferase (EC 2.7.7.9), encoded by (kb|g.3211.peg.2207) or (kb|g.3211.peg.3512).
- H2O + 2 NAD + UDP-glucose <=> 2 NADH + 3 H+ + UDPglucuronate in the cytosol_0. UDPglucose:NAD+ oxidoreductase (EC 1.1.1.22), encoded by (kb|g.3211.peg.3838) or (kb|g.3211.peg.1087).

Subsystem: Pentose and glucuronate interconversions